CP020100 (sDiegoMart/coralme): genome-scale metabolic model of an organism or community that the file does not name
File CP020100.mat in the GitHub repository sDiegoMart/coralme.

The model has 1455 reactions, 1648 metabolites and 612 genes. Metabolites by compartment: cytosol 1087, periplasm 286, extracellular space 275.
The model file names no subsystems; reactions are grouped by the subsystem or pathway that their identifiers have in BiGG, VMH, KEGG or MetaCyc, so a group may be only a fragment of its pathway.

Subsystems (reactions, genes):
- Exchange and demand reactions: 243, 0
- Transport, Outer Membrane Porin: 114, 5
- Cofactor and Prosthetic Group Biosynthesis: 109, 97
- Cell Envelope Biosynthesis: 101, 35
- Reactions with no subsystem: 96, 67
- Glycerophospholipid metabolism: 96, 11
- Transport, Inner Membrane: 90, 40
- Nucleotide Salvage Pathway: 61, 30
- Membrane Lipid Metabolism: 40, 22
- Transport: 32, 24
- PHAs Metabolism: 28, 2
- Arginine and proline metabolism: 28, 29
- Transport, Outer Membrane: 27, 6
- Alternate Carbon Metabolism: 26, 25
- Inorganic Ion Transport and Metabolism: 24, 15
- Purine and Pyrimidine Biosynthesis: 21, 19
- Tyrosine, Tryptophan, and Phenylalanine Metabolism: 19, 18
- Valine, leucine, and isoleucine metabolism: 17, 12
- Threonine and Lysine Metabolism: 14, 14
- Murein Recycling: 13, 8
- Lipopolysaccharide Biosynthesis / Recycling: 13, 11
- Glycolysis / Gluconeogenesis: 13, 11
- Histidine metabolism: 12, 16
- Methionine Metabolism: 11, 12
- Lysine metabolism: 10, 7
- Pentose phosphate pathway: 10, 9
- Murein Biosynthesis: 10, 4
- Cysteine Metabolism: 9, 12
- Nitrogen metabolism: 9, 11
- Oxidative Phosphorylation: 9, 15
- Folate Metabolism: 9, 10
- Cofactor and Prosthetic Group Biosynthesis, Queuosine biosynthesis: 9, 3
- Alanine and Aspartate Metabolism: 7, 8
- Anaplerotic Reactions: 7, 6
- Citric Acid Cycle: 6, 7
- Iron uptake and metabolism: 6, 5
- Valine, leucine and isoleucine degradation: 6, 3
- tRNA charging: 6, 6
- Glycine and Serine Metabolism: 5, 4
- Glutamate metabolism: 5, 6
- Pyruvate metabolism: 4, 8
- Aromatic Compound degradation: 3, 2
- Pyrimidine catabolism: 3, 4
- Fatty acid activation: 3, 3
- TCA cycle: 3, 4
- Vitamins and Cofactor Biosynthesis: 3, 4
- Ubiquinone and other terpenoid-quinone biosynthesis: 3, 2
- Cofactor and Prosthetic Group Biosynthesis, FeS clusters metabolism: 3, 4
- Propanoate metabolism: 2, 2
- Folate biosynthesis: 2, 2
- Riboflavin metabolism: 2, 2
- Glyoxylate Metabolism: 2, 2
- Biomass and maintenance functions: 2, 1
- Respiration: 2, 1
- Cofactor and Prosthetic Group Metabolism: 2, 6
- Cofactor and Prosthetic Group Biosynthesis, Porphyrin and Chlorophyll Metabolism: 2, 2
- C5-Branched dibasic acid metabolism: 2, 2
- Aromatic Compounds Degradation, B Ketoadipate pathway: 1, 1
- IMP Biosynthesis: 1, 2
- Other Amino Acid Metabolism: 1, 1
- Sulfur metabolism: 1, 2
- Nucleotide Metabolism: 1, 1
- Pyrimidine metabolism: 1, 1
- Fatty Acid Degradation: 1, 3
- Central Metabolism: 1, 1
- Glycerolipid metabolism: 1, 1
- Glutathione metabolism: 1, 1
- Butanoate metabolism: 1, 2
- Terpenoid backbone biosynthesis: 1, 1
- Fatty acid synthesis: 1, 4
- Methylglyoxal Metabolism: 1, 1
- Fructose and mannose metabolism: 1, 1
- NAD Metabolism: 1, 2
- Amino Acid Metabolism: 1, 1
- Gluconeogenesis: 1, 1
- Vitamin B6 metabolism: 1, 1
- Pyridoxine Metabolism: 1, 1
- Nucleotides: 1, 2
- superoxide radicals degradation: 1, 1
- Cofactor biosynthesis: Vitamin B12: 1, 0
- Porphyrin and chlorophyll metabolism: 1, 1
- Sulfite metabolism: 1, 1
- Alginate biosynthesis: 1, 1
- Inositol Metabolism: 1, 1
- Vitamin B12 and protoheme metabolism: 1, 1
- ubiquinol-9 biosynthesis (prokaryotic): 1, 2
- 2-deoxy-D-glucose 6-phosphate degradation: 1, 1
- Selenocompound metabolism: 1, 1
- Energy Production and Conversion: 1, 3
- Transport, periplasmatic: 1, 0
- Nicotinate and nicotinamide metabolism: 1, 1
- Cell Envelope Biosynthesis, O antigen Biosynthesis: 1, 1
- Alternate Carbon and Nitrogen source, Nucleotide Metabolism: 1, 1
- Cell Envelope Biosynthesis, Lipid A Biosynthesis: 1, 2
- Tyrosine metabolism: 1, 0
- Aromatic Acid Breakdown: 1, 0
- Amino sugar and nucleotide sugar metabolism: 1, 1
- Aromatic Compounds Degradation, Toluene Pathway: 1, 2

Biomass reaction Changed stoichiometry from original (RNA, Glycogen, Formula Wts), scaled: 70.4959 ATP + 0.188682 L-Glutamate + 66.0235 H2O + 0.000197197 Coenzyme A + 0.0440332 Phosphatidylethanolamine (dihexadecanoyl, n-C16:0) + 0.0186792 Phosphatidylethanolamine (dihexadec-9enoyl, n-C16:1) + 0.00190522 Phosphatidylethanolamine (dioctadecanoyl, n-C18:0) + 0.0627923 Phosphatidylethanolamine (dioctadec-11-enoyl, n-C18:1) + 0.011562 Phosphatidylglycerol (dihexadecanoyl, n-C16:0) + 0.00349713 Phosphatidylglycerol (dihexadec-9-enoyl, n-C16:1) + 0.000388243 Phosphatidylglycerol (dioctadecanoyl, n-C18:0) + 0.0106414 Phosphatidylglycerol (dioctadec-11-enoyl, n-C18:1) + 0.161058 GTP + 0.54511 L-Leucine + 0.23376 L-Aspartate + 0.511459 L-Alanine + 0.266984 L-Glutamine + 0.0442179 L-Cysteine + 0.243866 L-Serine + 0.185158 L-Threonine + 0.095543 L-Histidine + 0.000262925 Thiamine diphosphate + 0.161116 CTP + 0.0127329 DATP + 0.0250501 DGTP + 0.0760532 Putrescine + 0.367824 Glycine + 0.0904991 L-Methionine + 0.116304 L-Asparagine + 0.334718 L-Arginine + 0.22318 L-Proline + 0.12681 L-Lysine + 0.155476 L-Phenylalanine + 0.183382 L-Isoleucine + 0.0818728 UTP + 0.0250501 DCTP + 0.000262925 5,10-Methylenetetrahydrofolate + 0.0127329 DTTP + 0.0656049 L-Tryptophan + 0.300757 L-Valine + 0.111113 L-Tyrosine + 0.181524 Glycogen + 0.000262925 Ubiquinol-9 + 0.0629017 peptido_pa + 0.00125238 pe170cyc + 0.00278455 pe190cyc + 0.000729427 pg170cyc + 0.00145885 pg190cyc + 0.000494264 clpn170cyc + 0.000900876 clpn190cyc + 0.000262925 [2Fe-2S] iron-sulfur cluster + 0.0218083 Pseudomonas aeruginosa LPS core + KDO2-lipidA + 0.00723622 Cardiolipin (tetrahexadecanoyl, n-C16:0) + 0.00383481 Cardiolipin (tetrahexadec-9-enoyl, n-C16:1) + 0.000348176 Cardiolipin (tetraoctadecanoyl, n-C18:0) + 0.0109469 Cardiolipin (tetraoctadec-11-enoyl, n-C18:1) => 70.4139 ADP + 70.4139 Phosphate + 70.4139 H+ + 0.561556 Diphosphate

Biomass reaction Changed stoichiometry from original (RNA, Glycogen, Formula Wts), scaled: 70.4959 ATP + 0.188682 L-Glutamate + 66.0235 H2O + 0.000197197 Coenzyme A + 0.044065 Phosphatidylethanolamine (dihexadecanoyl, n-C16:0) + 0.0186926 Phosphatidylethanolamine (dihexadec-9enoyl, n-C16:1) + 0.0019066 Phosphatidylethanolamine (dioctadecanoyl, n-C18:0) + 0.0628377 Phosphatidylethanolamine (dioctadec-11-enoyl, n-C18:1) + 0.0115703 Phosphatidylglycerol (dihexadecanoyl, n-C16:0) + 0.00349966 Phosphatidylglycerol (dihexadec-9-enoyl, n-C16:1) + 0.000388524 Phosphatidylglycerol (dioctadecanoyl, n-C18:0) + 0.0106491 Phosphatidylglycerol (dioctadec-11-enoyl, n-C18:1) + 0.161058 GTP + 0.54511 L-Leucine + 0.23376 L-Aspartate + 0.511459 L-Alanine + 0.266984 L-Glutamine + 0.0442179 L-Cysteine + 0.243866 L-Serine + 0.185158 L-Threonine + 0.095543 L-Histidine + 0.161116 CTP + 0.0127329 DATP + 0.0250501 DGTP + 0.0760532 Putrescine + 0.367824 Glycine + 0.0904991 L-Methionine + 0.116304 L-Asparagine + 0.334718 L-Arginine + 0.22318 L-Proline + 0.12681 L-Lysine + 0.155476 L-Phenylalanine + 0.183382 L-Isoleucine + 0.0818728 UTP + 0.0250501 DCTP + 0.000262925 5,10-Methylenetetrahydrofolate + 0.0127329 DTTP + 0.0656049 L-Tryptophan + 0.300757 L-Valine + 0.111113 L-Tyrosine + 0.181524 Glycogen + 0.000262925 Ubiquinol-9 + 0.0629017 peptido_pa + 0.00125329 pe170cyc + 0.00278656 pe190cyc + 0.000729953 pg170cyc + 0.00145991 pg190cyc + 0.000494621 clpn170cyc + 0.000901526 clpn190cyc + 0.000262925 [2Fe-2S] iron-sulfur cluster + 0.0218083 Pseudomonas aeruginosa LPS core + KDO2-lipidA + 0.00724145 Cardiolipin (tetrahexadecanoyl, n-C16:0) + 0.00383758 Cardiolipin (tetrahexadec-9-enoyl, n-C16:1) + 0.000348428 Cardiolipin (tetraoctadecanoyl, n-C18:0) + 0.0109548 Cardiolipin (tetraoctadec-11-enoyl, n-C18:1) => 70.4139 ADP + 70.4139 Phosphate + 70.4139 H+ + 0.561556 Diphosphate